Pelethenecus_faecipullorum_corn_gapFilled_adapted (ParkinsonLab/Chicken_microbiome): BIFIDOSHUNT2
Organism: an organism or community that the file does not name
31 reactions and 9 genes.

- ATP + Acetate ⇌ ADP + Acetylphosphate in the cytosol. ATP:acetate phosphotransferase (EC 2.7.2.1), encoded by k141_123_72288_71104.
- 2-Phospho-D-glycerate ⇌ H2O + Phosphoenolpyruvate in the cytosol. 2-phospho-D-glycerate hydro-lyase (phosphoenolpyruvate-forming) (EC 4.2.1.11), encoded by k141_78_40902_39595.
- ADP + H+ + Phosphoenolpyruvate → ATP + Pyruvate in the cytosol. ATP:pyruvate 2-O-phosphotransferase (EC 2.7.1.40), encoded by k141_100_28569_29816 or k141_37_7875_6457.
- H+ + Phosphoenolpyruvate + GDP → Pyruvate + GTP in the cytosol. GTP:pyruvate 2-O-phosphotransferase (EC 2.7.1.40), encoded by k141_100_28569_29816 or k141_37_7875_6457.
- H+ + Phosphoenolpyruvate + CDP → Pyruvate + CTP in the cytosol. CTP:pyruvate 2-O-phosphotransferase (EC 2.7.1.40), encoded by k141_100_28569_29816 or k141_37_7875_6457.
- H+ + UDP + Phosphoenolpyruvate → UTP + Pyruvate in the cytosol. UTP:pyruvate 2-O-phosphotransferase (EC 2.7.1.40), encoded by k141_100_28569_29816 or k141_37_7875_6457.
- H+ + Phosphoenolpyruvate + IDP → Pyruvate + ITP in the cytosol. ITP:pyruvate 2-O-phosphotransferase (EC 2.7.1.40), encoded by k141_100_28569_29816 or k141_37_7875_6457.
- H+ + Phosphoenolpyruvate + dADP → Pyruvate + dATP in the cytosol. dATP:pyruvate 2-O-phosphotransferase (EC 2.7.1.40), encoded by k141_100_28569_29816 or k141_37_7875_6457.
- H+ + Phosphoenolpyruvate + dGDP → Pyruvate + dGTP in the cytosol. dGTP:pyruvate 2-O-phosphotransferase (EC 2.7.1.40), encoded by k141_100_28569_29816 or k141_37_7875_6457.
- H+ + Phosphoenolpyruvate + NDP → Pyruvate + NTP in the cytosol. NTP:pyruvate O2-phosphotransferase (EC 2.7.1.40), encoded by k141_100_28569_29816 or k141_37_7875_6457.
- D-glucose-6-phosphate ⇌ D-fructose-6-phosphate in the cytosol. D-glucose-6-phosphate aldose-ketose-isomerase (EC 5.3.1.9), encoded by k141_65_10358_11641.
- D-fructose-6-phosphate + Glyceraldehyde3-phosphate ⇌ D-Xylulose5-phosphate + D-Erythrose4-phosphate in the cytosol. D-Fructose 6-phosphate:D-glyceraldehyde-3-phosphate glycolaldehyde transferase (EC 2.2.1.1), encoded by k141_50_5795_3837.
- D-Ribulose5-phosphate ⇌ D-Xylulose5-phosphate in the cytosol. D-Ribulose-5-phosphate 3-epimerase (EC 5.1.3.1), no gene assigned.
- Glyceraldehyde3-phosphate + Sedoheptulose7-phosphate ⇌ ribose-5-phosphate + D-Xylulose5-phosphate in the cytosol. Sedoheptulose-7-phosphate:D-glyceraldehyde-3-phosphate glycolaldehyde transferase (EC 2.2.1.1), encoded by k141_50_5795_3837.
- ribose-5-phosphate ⇌ D-Ribulose5-phosphate in the cytosol. D-ribose-5-phosphate aldose-ketose-isomerase (EC 5.3.1.6), no gene assigned.
- alpha-D-Ribose 5-phosphate ⇌ D-Ribulose5-phosphate in the cytosol. D-ribose-5-phosphate aldose-ketose-isomerase (EC 5.3.1.6), no gene assigned.
- ribose-5-phosphate + Aminofructose 6-phosphate ⇌ Sedoheptulose7-phosphate + Iminoerythrose 4-phosphate in the cytosol. sedoheptulose-7-phosphate:D-glyceraldehyde-3-phosphate glycolaldehydetransferase (EC 2.2.1.1), encoded by k141_50_5795_3837.
- Sedoheptulose7-phosphate + TPP ⇌ ribose-5-phosphate + 2-(1,2-Dihydroxyethyl)-TPP in the cytosol. D-Sedoheptulose-7-phosphate:thiamin diphosphate glycolaldehydetransferase (EC 2.2.1.1), encoded by k141_50_5795_3837.
- D-Xylulose5-phosphate + TPP ⇌ Glyceraldehyde3-phosphate + 2-(1,2-Dihydroxyethyl)-TPP in the cytosol. D-xylulose-5-phosphate:thiamin diphosphate glycolaldehydetransferase (EC 2.2.1.1), encoded by k141_50_5795_3837.
- Phosphate + NAD + Glyceraldehyde3-phosphate ⇌ H+ + NADH + 1,3-Bisphospho-D-glycerate in the cytosol. D-Glyceraldehyde-3-phosphate:NAD+ oxidoreductase(phosphorylating) (EC 1.2.1.12), encoded by k141_123_76770_75745.
- ATP + 3-Phosphoglycerate ⇌ ADP + 1,3-Bisphospho-D-glycerate in the cytosol. ATP:3-phospho-D-glycerate 1-phosphotransferase (EC 2.7.2.3), encoded by k141_85_33665_34846.
- Glyceraldehyde3-phosphate + Sedoheptulose7-phosphate ⇌ D-Xylulose5-phosphate + alpha-D-Ribose 5-phosphate in the cytosol. Sedoheptulose-7-phosphate:D-glyceraldehyde-3-phosphate glycolaldehyde transferase (EC 2.2.1.1), encoded by k141_50_5795_3837.
- Glyceraldehyde3-phosphate + 6-O-phosphonato-beta-D-fructofuranose ⇌ D-Xylulose5-phosphate + D-Erythrose4-phosphate in the cytosol. beta-D-Fructose 6-phosphate:D-glyceraldehyde-3-phosphate glycolaldehyde transferase (EC 2.2.1.1), encoded by k141_50_5795_3837.
- Aminofructose 6-phosphate + alpha-D-Ribose 5-phosphate ⇌ Sedoheptulose7-phosphate + Iminoerythrose 4-phosphate in the cytosol. sedoheptulose-7-phosphate:D-glyceraldehyde-3-phosphate glycolaldehydetransferase (EC 2.2.1.1), encoded by k141_50_5795_3837.
- Sedoheptulose7-phosphate + TPP ⇌ 2-(1,2-Dihydroxyethyl)-TPP + alpha-D-Ribose 5-phosphate in the cytosol. D-Sedoheptulose-7-phosphate:thiamin diphosphate glycolaldehydetransferase (EC 2.2.1.1), encoded by k141_50_5795_3837.
- beta-D-Glucose 6-phosphate ⇌ D-fructose-6-phosphate in the cytosol. beta-D-Glucose 6-phosphate ketol-isomerase (EC 5.3.1.9), encoded by k141_65_10358_11641.
- 2-Phospho-D-glycerate ⇌ 3-Phosphoglycerate in the cytosol. 2-Phospho-D-glycerate 2,3-phosphomutase (EC 5.4.2.12), encoded by k141_78_43460_41937.
- D-glucose-6-phosphate ⇌ beta-D-Glucose 6-phosphate in the cytosol. alpha-D-Glucose 6-phosphate ketol-isomerase (EC 5.3.1.9), encoded by k141_65_10358_11641.
- 3-Phospho-D-erythronate ⇌ H2O + Phosphoenol-4-deoxy-3-tetrulosonate in the cytosol. 3-Phospho-D-erythronate hydro-lyase (EC 4.2.1.11), encoded by k141_78_40902_39595.
- 6-O-phosphonato-alpha-D-glucopyranose ⇌ 6-O-phosphonato-beta-D-fructofuranose in the cytosol. alpha-D-Glucose 6-phosphate ketol-isomerase (EC 5.3.1.9), encoded by k141_65_10358_11641.
- L-ribulose-5-phosphate ⇌ L-Xylulose 5-phosphate in the cytosol. Ribulose Phosphate 3 Epimerase (EC 5.1.3.1), no gene assigned.